Porphyrin and chlorophyll metabolism in Pseudomonas putida KT2440
Subsystem of RA3 (SystemsBioinformatics/pub-data), a genome-scale metabolic model of Pseudomonas putida KT2440. It holds 50 reactions and 42 genes.

1. 5-aminolevulinate hydro-lyase (adding 5-aminolevulinate and cyclizing; porphobilinogen-forming) (R00036), EC 4.2.1.24
   2 5-Aminolevulinate ⇌ 2 H2O + Porphobilinogen  (system)
   Genes: PP_2913 or PP_3322

2. porphobilinogen:(4-[2-carboxyethyl]-3-[carboxymethyl]pyrrol-2-yl)methyltransferase (hydrolysing); (R00084), EC 2.5.1.61
   H2O + 4 Porphobilinogen ⇌ 4 Ammonia + Hydroxymethylbilane  (system)
   Genes: PP_0186

3. Hydroxymethylbilane hydro-lyase(cyclizing) (R03165), EC 4.2.1.75
   Hydroxymethylbilane ⇌ H2O + Uroporphyrinogen III  (system)
   Genes: PP_2090 or PP_0187

4. S-adenosyl-L-methionine:uroporphyrin-III C-methyltransferase (R03194), EC 2.1.1.107
   2 S-Adenosyl-L-methionine + Uroporphyrinogen III ⇌ 2 S-Adenosyl-L-homocysteine + Precorrin 2  (system)
   Genes: PP_3999 or PP_2090 or PP_0188 or PP_0187

5. S-adenosyl-L-methionine:precorrin-4 C20-methyltransferase (R03948), EC 2.1.1.130
   S-Adenosyl-L-methionine + Precorrin 2 ⇌ S-Adenosyl-L-homocysteine + H+ + Precorrin 3A  (system)
   Genes: PP_4827

6. S-Adenosyl-L-methionine:1-precorrin-6Y C5,15-methyltransferase (C-12-decarboxylating) (R05149), EC 2.1.1.132
   2 S-Adenosyl-L-methionine + Precorrin 6Y ⇌ CO2 + 2 S-Adenosyl-L-homocysteine + Precorrin 8X  (system)
   Genes: PP_4830

7. S-adenosyl-L-methionine:precorrin-3B C17-methyltransferase (R05180), EC 2.1.1.131
   S-Adenosyl-L-methionine + Precorrin 3B ⇌ S-Adenosyl-L-homocysteine + Precorrin 4  (system)
   Genes: PP_4827 or PP_4826

8. S-adenosyl-L-methionine:precorrin-4 C11 methyltransferase (R05181), EC 2.1.1.133
   S-Adenosyl-L-methionine + Precorrin 4 ⇌ S-Adenosyl-L-homocysteine + Precorrin 5  (system)
   Genes: PP_3410

9. Precorrin 5 <=> Precorrin 6X (R05219), EC 2.1.1.152
   S-Adenosyl-L-homocysteine + Acetate + Precorrin 6X ⇌ H2O + S-Adenosyl-L-methionine + Precorrin 5  (system)
   Genes: PP_3763

10. S-adenosyl-L-methionine:cobalt-factor-II C20-methyltransferase (R05808), EC 2.1.1.151
   S-Adenosyl-L-methionine + Cobalt-sirohydrochlorin ⇌ S-Adenosyl-L-homocysteine + Cobalt-factor III  (system)
   Genes: PP_4827

11. precorrin-3B C17-methyltransferase (R05809), EC 2.1.1.131
   S-Adenosyl-L-methionine + Cobalt-precorrin 3 ⇌ S-Adenosyl-L-homocysteine + Cobalt-precorrin 4  (system)
   Genes: PP_4827 or PP_4826

12. cobalt-precorrin-4 methyltransferase (R05810), EC 2.1.1.271
   S-Adenosyl-L-methionine + Cobalt-precorrin 4 ⇌ S-Adenosyl-L-homocysteine + Cobalt-precorrin 5A  (system)
   Genes: PP_3410

13. S-adenosyl-L-methionine:cobalt-precorrin-5B (C1)-methyltransferase (R07773), EC 2.1.1.195
   S-Adenosyl-L-methionine + Cobalt-precorrin 5B ⇌ S-Adenosyl-L-homocysteine + Cobalt-precorrin 6  (system)
   Genes: PP_4831

14. cobalt-precorrin-6B:NAD+ oxidoreductase (R05812), EC 1.3.1.106
   NADH + H+ + Cobalt-precorrin 6 ⇌ NAD+ + Cobalt-dihydro-precorrin 6  (system)
   Genes: PP_4832

15. cobalt-precorrin 5A acylhydrolase (R07772), EC 3.7.1.12
   H2O + Cobalt-precorrin 5A ⇌ Acetaldehyde + Cobalt-precorrin 5B  (system)
   Genes: PP_4826

16. coproporphyrinogen-III:S-adenosyl-L-methionine oxidoreductase(decarboxylating) (R06895), EC 1.3.98.3
   2 S-Adenosyl-L-methionine + Coproporphyrinogen III ⇌ 2 CO2 + 2 L-Methionine + Protoporphyrinogen IX + 2 5'-Deoxyadenosine  (system)
   Genes: PP_4264

17. Coproporphyrinogen:oxygen oxidoreductase(decarboxylating) (R03220), EC 1.3.3.3
   Oxygen + Coproporphyrinogen III ⇌ 2 H2O + 2 CO2 + Protoporphyrinogen IX  (system)
   Genes: PP_0073

18. precorrin 8X 11,12-methylmutase (R05177), EC 5.4.99.61
   Precorrin 8X ⇌ Hydrogenobyrinate  (system)
   Genes: PP_4828

19. Hydrogenobyrinate  <=> Hydrogenobyrinate a,c diamide (R05224), EC 6.3.5.9
   2 H2O + 2 ATP + 2 L-Glutamine + Hydrogenobyrinate ⇌ 2 ADP + 2 Orthophosphate + 2 L-Glutamate + Hydrogenobyrinate a,c diamide  (system)
   Genes: PP_1673

20. adenosylcobyric acid synthase (glutamine-hydrolysing) (R05225), EC 6.3.5.10
   4 H2O + 4 ATP + 4 L-Glutamine + Adenosyl cobyrinate a,c diamide ⇌ 4 ADP + 4 Orthophosphate + 4 L-Glutamate + Adenosyl cobyrinate hexaamide  (system)
   Genes: PP_1677

21. L-glutamate:tRNA(Glu) ligase (AMP-forming) (R05578), EC 6.1.1.17, 6.1.1.24
   ATP + L-Glutamate + tRNA(Glu) ⇌ Diphosphate + AMP + L-Glutamyl-tRNA(Glu)  (system)
   Genes: PP_1977 or PP_4694

22. L-glutamate-semialdehyde: NADP+ oxidoreductase(L-glutamyl-tRNA(Glu)-forming) (R04109), EC 1.2.1.70
   NADPH + H+ + L-Glutamyl-tRNA(Glu) ⇌ NADP+ + tRNA(Glu) + (S)-4-Amino-5-oxopentanoate  (system)
   Genes: PP_0732

23. (S)-4-Amino-5-oxopentanoate 4,5-aminomutase (R02272), EC 5.4.3.8
   5-Aminolevulinate ⇌ (S)-4-Amino-5-oxopentanoate  (system)
   Genes: PP_4784

24. cobyrinate:L-glutamine amido-ligase (ADP-forming) (R05815), EC 6.3.5.11
   2 H2O + 2 ATP + 2 L-Glutamine + Cobyrinate ⇌ 2 ADP + 2 Orthophosphate + 2 L-Glutamate + Cob(II)yrinate a,c diamide  (system)
   Genes: PP_1673

25. hydrogenobyrinic-acid-a,c-diamide:cobalt cobalt-ligase (ADP-forming) (R05227), EC 6.6.1.2
   H2O + ATP + Cobalt ion + Hydrogenobyrinate a,c diamide ⇌ ADP + Orthophosphate + H+ + Cob(II)yrinate a,c diamide  (system)
   Genes: PP_3507

26. adenosylcobyric acid:(R)-1-aminopropan-2-yl phosphate ligase (R06529), EC 6.3.1.10
   ATP + D-1-Aminopropan-2-ol O-phosphate + Adenosyl cobyrinate hexaamide ⇌ ADP + Orthophosphate + Adenosyl cobinamide phosphate  (system)
   Genes: PP_1676 or PP_1675

27. Adenosyl cobinamide kinase (R05221), EC 2.7.1.156
   ATP + Adenosyl cobinamide ⇌ ADP + Adenosyl cobinamide phosphate  (system)
   Genes: PP_1678

28. GTP:adenosylcobinamide-phosphate guanylyltransferase (R05222), EC 2.7.7.62
   GTP + Adenosyl cobinamide phosphate ⇌ Diphosphate + Adenosine-GDP-cobinamide  (system)
   Genes: PP_1678

29. Adenosylcobalamin 5'-phosphate synthase (R05223), EC 2.7.8.26
   GMP + Cobamide coenzyme ⇌ alpha-Ribazole + Adenosine-GDP-cobinamide  (system)
   Genes: PP_1681

30. alpha-ribazole 5-phosphate phosphatase (R04594), EC 3.1.3.73
   H2O + N1-(5-Phospho-alpha-D-ribosyl)-5,6-dimethylbenzimidazole ⇌ Orthophosphate + alpha-Ribazole  (system)
   Genes: PP_1680

31. rxn04413 (R06558), EC 2.7.1.156
   GTP + Adenosyl cobinamide ⇌ GDP + Adenosyl cobinamide phosphate  (system)
   Genes: PP_1678

32. adenosylcobyric acid:(R)-1-aminopropan-2-ol ligase (ADP-forming) (R07302), EC 6.3.1.10
   ATP + (R)-1-Aminopropan-2-ol + Adenosyl cobyrinate hexaamide ⇌ ADP + Orthophosphate + Adenosyl cobinamide  (system)
   Genes: PP_1676 or PP_1675

33. precorrin-3A,NADH:oxygen oxidoreductase (20-hydroxylating) (R05217), EC 1.14.13.83
   NADH + Oxygen + H+ + Precorrin 3A ⇌ H2O + NAD+ + Precorrin 3B  (system)
   Genes: PP_4829

34. S-Adenosyl-L-methionine:uroporphyrin-III C-methyltransferase (R03947), EC 1.3.1.76
   NAD+ + Precorrin 2 ⇌ NADH + H+ + Sirohydrochlorin  (system)
   Genes: PP_3999 or PP_2090

35. S-Adenosyl-L-methionine:uroporphyrin-III C-methyltransferase (R02864), EC 4.99.1.4
   2 H+ + Siroheme ⇌ Sirohydrochlorin + Fe2+  (system)
   Genes: PP_3999 or PP_2090

36. Fe(II):oxygen oxidoreductase; (R00078), EC 1.16.3.1
   Oxygen + 4 H+ + 4 Fe2+ → 2 H2O + 4 Fe3+  (system)
   Genes: PP_4856

37. protoheme ferro-lyase (protoporphyrin-forming) (R00310), EC 4.99.1.1
   Protoporphyrin + Fe2+ ⇌ Heme + 2 H+  (system)
   Genes: PP_0744

38. protoheme IX farnesyltransferase (R07411), EC 2.5.1.-
   H2O + Heme + trans,trans-Farnesyl diphosphate ⇌ Diphosphate + Heme O  (system)
   Genes: PP_0110 or PP_0816

39. rxn05121 (R07412)
   Heme O ⇌ Heme A  (system)
   Genes: PP_0109

40. Fe-coproporphyrin-III ferro-lyase (coproporphyrin-III-forming) (R11329), EC 4.99.1.9
   2 H+ + Fe-coproporphyrin III ⇌ Coproporphyrin III + Fe2+  (system)
   Genes: PP_0744

41. Uroporphyrinogen-III carboxy-lyase (R03197), EC 4.1.1.37
   Uroporphyrinogen III ⇌ 4 CO2 + Coproporphyrinogen III  (system)
   Genes: PP_5074

42. ATP:cob(I)alamin Co-beta-adenosyltransferase (R01492), EC 2.5.1.17
   ATP + Cob(I)alamin ⇌ Cobamide coenzyme + Triphosphate  (system)
   Genes: PP_1349 or PP_1672

43. ATP:cob(I)yrinic acid-a,c-diamide Cobeta-adenosyltransferase (R05220), EC 2.5.1.17
   ATP + Cob(I)yrinate a,c diamide ⇌ Triphosphate + Adenosyl cobyrinate a,c diamide  (system)
   Genes: PP_1349 or PP_1672

44. Bilirubin:oxygen oxidoreductase (R02394), EC 1.3.3.5
   Oxygen + 2 Bilirubin ⇌ 2 H2O + 2 Biliverdin  (system)
   Genes: PP_1034 or PP_3184

45. Magnesium-protoporphyrin IX chelatase (R03877), EC 6.6.1.1
   H2O + ATP + Magnesium cation + Protoporphyrin ⇌ ADP + Orthophosphate + 2 H+ + Magnesium protoporphyrin  (system)
   Genes: PP_3506

46. Nicotinate-nucleotide:dimethylbenzimidazole phospho-D-ribosyltransferase (R04148), EC 2.4.2.21
   Nicotinate D-ribonucleotide + Dimethylbenzimidazole ⇌ H+ + Nicotinate + N1-(5-Phospho-alpha-D-ribosyl)-5,6-dimethylbenzimidazole  (system)
   Genes: PP_1679

47. Uroporphyrinogen I carboxy-lyase (R04972), EC 4.1.1.37
   Uroporphyrinogen I ⇌ 4 CO2 + Coproporphyrinogen I  (system)
   Genes: PP_5074

48. precorrin-6Y:NADP+ oxidoreductase (R05150), EC 1.3.1.54
   NADP+ + Precorrin 6Y ⇌ NADPH + H+ + Precorrin 6X  (system)
   Genes: PP_4832

49. precorrin-8 11,12-methylmutase (R05814), EC 5.4.99.60
   Cobalt-precorrin 8 ⇌ Cobyrinate  (system)
   Genes: PP_4828

50. ATP:cobinamide Cobeta-adenosyltransferase (R07268), EC 2.5.1.17
   ATP + Cobinamide → Triphosphate + Adenosyl cobinamide  (system)
   Genes: PP_1349 or PP_1672